One subsystem of Lactobacillus farciminis KCTC 3681 = DSM 20184 (Tjmoutinho/Lactobacillus), a genome-scale metabolic model of Companilactobacillus farciminis KCTC 3681 = DSM 20184: 7 reactions and 4 genes.
The model file names no subsystems; reactions are grouped by the subsystem or pathway that their identifiers have in BiGG, VMH, KEGG or MetaCyc, so a group may be only a fragment of its pathway.

1. N6-Acetyl-LL-2,6-diaminoheptanedioate amidohydrolase, EC 3.5.1.47
   H2O + N-acetyl-LL-2,6-diaminopimelate <-> Acetate + LL-2,6-Diaminopimelate  (cytosol)
   Genes: 936140_._5_._peg_._2015

2. LL-2,6-Diaminoheptanedioate 2-epimerase, EC 5.1.1.7
   LL-2,6-Diaminopimelate <-> meso-2,6-Diaminopimelate  (cytosol)
   Genes: 936140_._5_._peg_._2011

3. meso-2,6-diaminoheptanedioate carboxy-lyase (L-lysine-forming), EC 4.1.1.20
   H+ + meso-2,6-Diaminopimelate <-> CO2 + L-Lysine  (cytosol)
   Genes: 936140_._5_._peg_._2013

4. UDP-N-acetylmuramoyl-L-alanyl-D-glutamate:(L)-meso-2,6-diaminoheptanedioate gamma-ligase (ADP-forming), EC 6.3.2.13
   ATP + meso-2,6-Diaminopimelate + UDP-N-acetylmuramoyl-L-alanyl-D-glutamate -> ADP + Phosphate + H+ + UDP-N-acetylmuramoyl-L-alanyl-D-gamma-glutamyl-meso-2-6-diaminopimelate  (cytosol)

5. UDP-N-acetylmuramoyl-L-alanyl-D-glutamyl-meso-2,6-diaminoheptanedioate:D-alanyl-D-alanine ligase(ADP-forming), EC 6.3.2.10, 6.3.2.15
   ATP + Ala-Ala + UDP-N-acetylmuramoyl-L-alanyl-D-gamma-glutamyl-meso-2-6-diaminopimelate -> ADP + Phosphate + H+ + UDP-N-acetylmuramoyl-L-alanyl-D-glutamyl-6-carboxy-L-lysyl-D-alanyl- D-alanine  (cytosol)

6. rxn03012, EC 3.5.99.-
   L-2-Amino-6-oxopimelate -> H2O + H+ + tetrahydrodipicolinate  (cytosol)

7. Acetyl-CoA:L-2,3,4,5-tetrahydrodipicolinate N2-acetyltransferase, EC 2.3.1.89
   H2O + Acetyl-CoA + tetrahydrodipicolinate <-> CoA + L-2-Acetamido-6-oxopimelate  (cytosol)
   Genes: 936140_._5_._peg_._2014

Genes: 936140_._5_._peg_._2014, 936140_._5_._peg_._2011, 936140_._5_._peg_._2015, 936140_._5_._peg_._2013

Subsystem: Lysine biosynthesis